AGORA2 Clostridium perfringens C str JGS1495: Bile acid metabolism
Organism: Clostridium perfringens C str JGS1495
10 reactions and 9 genes.

1. Glycochenodeoxycholate hydrolysis by bile salt hydrolase (EC 3.5.1.24)
   glycochenodeoxycholate + H2O → chenodeoxycholate + Glycine + H+  (extracellular space)
   Genes: 445334.5.2513_18.peg

2. Glycochenodeoxycholate amidohydrolase
   glycochenodeoxycholate + H2O ⇌ chenodeoxycholate + Glycine + H+  (cytosol)

3. Glycocholate hydrolysis by bile salt hydrolase (EC 3.5.1.24)
   glycocholate + H2O → Cholate + Glycine + H+  (extracellular space)
   Genes: 445334.5.2513_18.peg

4. Glycodeoxycholate hydrolysis by bile salt hydrolase (EC 3.5.1.24)
   Glycodeoxycholic Acid + H2O → deoxycholic acid + Glycine + H+  (extracellular space)
   Genes: CPC_RS05650 or CPC_RS00225 or CPC_RS13340 or WP_003448563.1 or WP_003450207.1 or WP_003454547.1 or CPC_RS00295

5. Glycolithocholate hydrolysis by bile salt hydrolase (EC 3.5.1.24)
   glycolithocholate + H2O → lithocholate + Glycine  (extracellular space)

6. rxn03289
   3alpha,7alpha,12alpha,24-Tetrahydroxy-5beta-cholestanoyl-CoA + NAD+ ⇌ 3alpha,7alpha,12alpha-trihydroxy-24-oxo-5beta-cholestan-26-oyl-CoA(4-) + H+ + NADH  (cytosol)
   Genes: CPC_RS15965

7. Taurochenodeoxycholate hydrolysis by bile salt hydrolase (EC 3.5.1.24, EC 3.5.1.74)
   H2O + taurochenodeoxycholate → chenodeoxycholate + H+ + Taurine  (extracellular space)
   Genes: 445334.5.2513_18.peg

8. Taurocholate hydrolysis by bile salt hydrolase (EC 3.5.1.24)
   H2O + taurocholate → Cholate + H+ + Taurine  (extracellular space)
   Genes: 445334.5.2513_18.peg

9. Taurodeoxycholate hydrolysis by bile salt hydrolase (EC 3.5.1.24)
   H2O + Taurodeoxycholic acid → deoxycholic acid + Taurine  (extracellular space)
   Genes: WP_003454547.1 or CPC_RS00295 or WP_003448563.1 or WP_003450207.1 or CPC_RS00225 or CPC_RS13340 or CPC_RS05650

10. Taurolithocholate hydrolysis by bile salt hydrolase (EC 3.5.1.24)
   taurolithocholate + H2O → lithocholate + Taurine  (extracellular space)